One subsystem of GCA_900200035.1 (dienerlab/2026_strain_course), a genome-scale metabolic model of an organism or community that the file does not name: 5 reactions and 2 genes.

reaction | equation | compartment | EC | gene rule | PMID
S-Adenosyl-L-methionine:unsaturated-phospholipid methyltransferase (cyclizing) | S-Adenosyl-L-methionine + Phospholipid olefinic fatty acid -> H+ + S-Adenosyl-homocysteine + Phospholipid cyclopropane fatty acid | cytosol | 2.1.1.79 | FZTC01000019_1_6 or FZTC01000019_1_650 | -
cyclopropane fatty acid synthase (Phosphatidylethanolamine, n-C16:0) | 2 S-Adenosyl-L-methionine + phosphatidylethanolamine dihexadec-9enoyl -> 3 H+ + 2 S-Adenosyl-homocysteine + cyclopropane phosphatidylethanolamine dihexadec-9,10-cyclo-anoyl | cytosol | 2.1.1.79 | FZTC01000019_1_6 or FZTC01000019_1_650 | -
cyclopropane fatty acid synthase (Phosphatidylglycerol, n-C16:0) | 2 S-Adenosyl-L-methionine + Phosphatidylglycerol dihexadec-9-enoyl -> 2 H+ + 2 S-Adenosyl-homocysteine + cyclopropane phosphatidylglycerol dihexadec-9,10-cyclo-anoyl | cytosol | 2.1.1.79 | FZTC01000019_1_6 or FZTC01000019_1_650 | -
cyclopropane fatty acid synthase (Phosphatidylethanolamine, n-C18:0) | 2 S-Adenosyl-L-methionine + phosphatidylethanolamine dioctadec-11-enoyl -> 3 H+ + 2 S-Adenosyl-homocysteine + cyclopropane phosphatidylethanolamine dioctadec-11,12-cyclo-anoyl | cytosol | 2.1.1.79 | FZTC01000019_1_6 or FZTC01000019_1_650 | -
cyclopropane fatty acid synthase (Phosphatidylglycerol, n-C18:0) | 2 S-Adenosyl-L-methionine + Phosphatidylglycerol dioctadec-11-enoyl -> 2 H+ + 2 S-Adenosyl-homocysteine + cyclopropane phosphatidylglycerol dioctadec-11,12-cyclo-anoyl | cytosol | 2.1.1.79 | FZTC01000019_1_6 or FZTC01000019_1_650 | -

Subsystem: cyclopropane fatty acid (CFA) biosynthesis